GCA_000024945.1 (dienerlab/2026_strain_course): CMP-8-amino-3,8-dideoxy-D-manno-octulosonate biosynthesis
Organism: an organism or community that the file does not name
3 reactions and 2 genes.

- D-Arabinose5-phosphate <=> D-Ribulose5-phosphate in the cytosol. D-arabinose-5-phosphate aldose-ketose-isomerase (EC 5.3.1.13), encoded by CP001820_1_546.
- H2O + Phosphoenolpyruvate + D-Arabinose5-phosphate => Phosphate + 3-Deoxy-D-manno-octulosonate8-phosphate in the cytosol. phosphoenolpyruvate:D-arabinose-5-phosphate C-(1-carboxyvinyl)transferase (phosphate-hydrolysing, 2-carboxy-2-oxoethyl-forming) (EC 2.5.1.55), encoded by CP001820_1_545.
- H2O + 3-Deoxy-D-manno-octulosonate8-phosphate => Phosphate + KDO in the cytosol. 3-Deoxy-D-manno-octulosonate-8-phosphate 8-phosphohydrolase (EC 3.1.3.45), no gene assigned.

Genes: CP001820_1_546, CP001820_1_545